SRR9205563.asm1 (Gibbons-Lab/2021_microbiome_course_data): Amino Acid Metabolism
Organism: an organism or community that the file does not name
31 reactions and 21 genes.
The model file names no subsystems; reactions are grouped by the subsystem or pathway that their identifiers have in BiGG, VMH, KEGG or MetaCyc, so a group may be only a fragment of its pathway.

1. 2-Acetolactate methylmutase
   (S)-2-Acetolactate -> 2-Oxo-3-hydroxyisovalerate  (cytosol)
   Genes: k141_130_240

2. (R)-2,3-Dihydroxy-3-methylbutanoate:NADP+ oxidoreductase
   (R)-2,3-Dihydroxy-3-methylbutanoate + Nicotinamide adenine dinucleotide phosphate <-> 2-Oxo-3-hydroxyisovalerate + H+ + Nicotinamide adenine dinucleotide phosphate - reduced  (cytosol)
   Genes: k141_130_240

3. 2 methylbutanal dehydrogenase acid forming
   2 methylbutyraldehyde + H2O + Nicotinamide adenine dinucleotide <-> 2 methyl butanoic acid + 2 H+ + Nicotinamide adenine dinucleotide - reduced  (cytosol)

4. Acetolactate synthase, EC 2.2.1.6
   (S)-2-Acetolactate + Thiamine diphosphate <-> Hydroxy ethyl Thiamin diphosphate + Pyruvate  (cytosol)
   Genes: k141_130_243

5. O3-Acetyl-L-serine acetate-lyase (adding hydrogen sulfide)
   O-Acetyl-L-serine + Reduced thioredoxin + Thiosulfate -> Acetate + L-Cysteine + Sulfite + Oxidized thioredoxin + H+  (cytosol)
   Genes: k141_20_7

6. Aspartate transaminase
   2-Oxoglutarate + L-Cysteine -> L-Glutamate + Mercaptopyruvate  (cytosol)
   Genes: k141_74_11

7. L-alanine dehydrogenase, EC 1.4.1.1
   L-Alanine + H2O + Nicotinamide adenine dinucleotide -> H+ + Nicotinamide adenine dinucleotide - reduced + Ammonium + Pyruvate  (cytosol)
   Genes: k141_104_43

8. Aspartate-semialdehyde dehydrogenase
   4-Phospho-L-aspartate + Nicotinamide adenine dinucleotide phosphate - reduced + H+ <-> L-Aspartate 4-semialdehyde + Nicotinamide adenine dinucleotide phosphate + Phosphate  (cytosol)
   Genes: k141_82_133

9. Carboxyspermidine dehydrogenase, EC 1.5.1.43
   L-Aspartate 4-semialdehyde + H+ + Nicotinamide adenine dinucleotide phosphate - reduced + Putrescine -> Carboxyspermidine + H2O + Nicotinamide adenine dinucleotide phosphate  (cytosol)
   Genes: k141_111_59

10. Carboxynorspermidine decarboxylase, EC 4.1.1.96
   Carboxyspermidine + H+ -> CO2 + Spermidine  (cytosol)
   Genes: k141_72_134

11. Carbamoyl-phosphate synthase (glutamine-hydrolysing)
   2 ATP + L-Glutamine + H2O + Bicarbonate -> 2 ADP + Carbamoyl phosphate + L-Glutamate + 2 H+ + Phosphate  (cytosol)
   Genes: k141_49_46 and k141_49_47

12. 3-deoxy-D-arabino-heptulosonate 7-phosphate synthetase
   D-Erythrose 4-phosphate + H2O + Phosphoenolpyruvate -> 2-Dehydro-3-deoxy-D-arabino-heptonate 7-phosphate + Phosphate  (cytosol)
   Genes: k141_71_22

13. Homocitrate synthase
   Acetyl-CoA + 2-Oxoglutarate + H2O + 2 H+ -> Coenzyme A + 2 Hydroxybutane 1 2 4 tricarboxylate C7H7O7  (cytosol)
   Genes: k141_46_2 or k141_46_5

14. 3-isopropylmalate dehydrogenase
   3-Carboxy-2-hydroxy-4-methylpentanoate + Nicotinamide adenine dinucleotide -> (2S)-2-isopropyl-3-oxosuccinate + H+ + Nicotinamide adenine dinucleotide - reduced  (cytosol)
   Genes: k141_46_6

15. (2S)-2-isopropyl-3-oxosuccinate decarboxylation (spontaneous)
   (2S)-2-isopropyl-3-oxosuccinate + H+ -> 4-Methyl-2-oxopentanoate + CO2  (cytosol)

16. L-Aspartate 2-oxoglutarate aminotransferase
   L-Arogenate + Oxaloacetate <-> L-Aspartate + Prephenate + H+  (cytosol)
   Genes: k141_49_57

17. Argininosuccinate synthase, reversible
   L-Aspartate + ATP + L-Citrulline -> AMP + N(omega)-(L-Arginino)succinate + Diphosphate + H+  (cytosol)
   Genes: k141_18_81

18. LL-diaminopimelate aminotransferase, EC 2.6.1.83
   LL-2,6-Diaminoheptanedioate + 2-Oxoglutarate -> L-Glutamate + H2O + H+ + 2,3,4,5-Tetrahydrodipicolinate  (cytosol)
   Genes: k141_49_57

19. L-Histidinol NAD oxidoreductase
   L-Histidinol + Nicotinamide adenine dinucleotide -> H+ + L-Histidinal + Nicotinamide adenine dinucleotide - reduced  (cytosol)
   Genes: k141_61_63

20. L-Histidinal NAD oxidoreductase
   H2O + L-Histidinal + Nicotinamide adenine dinucleotide -> 2 H+ + L-Histidine + Nicotinamide adenine dinucleotide - reduced  (cytosol)
   Genes: k141_61_63

21. Phosphoribosyl-ATP pyrophosphatase
   H2O + 1-(5-Phosphoribosyl)-ATP -> Diphosphate + 1-(5-Phosphoribosyl)-AMP + H+  (cytosol)
   Genes: k141_69_21

22. 2 oxobutanoyl coa phosphotransacetylation
   2-Methylbutanoyl-CoA + Phosphate -> 2 methylbutanoyl p + Coenzyme A  (cytosol)
   Genes: k141_82_187

23. 2 methylbutanoyl p acyl kinase
   2 methylbutanoyl p + ADP -> 2 methyl butanoic acid + ATP  (cytosol)
   Genes: k141_82_188

24. Isovaleryl coa phosphotransacetylation
   Isovaleryl-CoA + Phosphate -> Coenzyme A + Isovaleryl phosphate  (cytosol)
   Genes: k141_82_187

25. Isovaleryl p acyl kinase
   ADP + Isovaleryl phosphate -> 3 methylbutanoic acid + ATP  (cytosol)
   Genes: k141_82_188

26. Isobutyryl phosphotransacetylase
   Isobutyryl-CoA + Phosphate -> Coenzyme A + Isobutyryl phosphate  (cytosol)
   Genes: k141_82_187

27. Isobutyryl p acyl kinase
   ADP + Isobutyryl phosphate -> 2 methylpropanoic acid + ATP  (cytosol)
   Genes: k141_82_188

28. 2 methylpropanoic acid transport H symport
   2 methylpropanoic acid [cytosol] + H+ [cytosol] <-> 2 methylpropanoic acid [extracellular space] + H+ [extracellular space]

29. Phospho-threonine phosphatase
   H2O + L-Threonine O-3-phosphate <-> Phosphate + L-Threonine  (cytosol)

30. Shikimate kinase
   ATP + Shikimate -> ADP + Shikimate 5-phosphate + H+  (cytosol)
   Genes: k141_123_25

31. Phosphoserine:homoserine phosphotransferase
   L-Homoserine + O-Phospho-L-serine -> O-Phospho-L-homoserine + L-Serine  (cytosol)